Ribosome - Brachyspira hyodysenteriae JR80
KEGG pathway bhyj03010
Organism: Brachyspira hyodysenteriae JR80 (Prokaryotes > Bacteria > Spirochaetota > Brachyspira)
Genes are placed on KEGG's reference pathway by orthology. The organism may not use every step.
Only part of this genome's gene assignments is listed here.
Class: Genetic Information Processing > Translation

[Genes]
rplJ (JR80WH_002134): large subunit ribosomal protein L10 [K02864]
rplK (JR80WH_002132): large subunit ribosomal protein L11 [K02867]
rplN (JR80WH_001951): large subunit ribosomal protein L14 [K02874]
rplO (JR80WH_001960): large subunit ribosomal protein L15 [K02876]
rplP (JR80WH_001948): large subunit ribosomal protein L16 [K02878]
rplR (JR80WH_001957): large subunit ribosomal protein L18 [K02881]
rplT (JR80WH_000495): large subunit ribosomal protein L20 [K02887]
rplU (JR80WH_000965): large subunit ribosomal protein L21 [K02888]
rplV (JR80WH_001946): large subunit ribosomal protein L22 [K02890]
rplW (JR80WH_001943): large subunit ribosomal protein L23 [K02892]
rplX (JR80WH_001952): large subunit ribosomal protein L24 [K02895]
rpmA (JR80WH_000963): large subunit ribosomal protein L27 [K02899]
rpmB (JR80WH_000986): large subunit ribosomal protein L28 [K02902]
rpmC (JR80WH_001949): large subunit ribosomal protein L29 [K02904]
rplC (JR80WH_001941): large subunit ribosomal protein L3 [K02906]
rpmD (JR80WH_001959): large subunit ribosomal protein L30 [K02907]
rpmE (JR80WH_001069): large subunit ribosomal protein L31 [K02909]
rpmG (JR80WH_002128): large subunit ribosomal protein L33 [K02913]
rpmH (JR80WH_001305): large subunit ribosomal protein L34 [K02914]
rpmI (JR80WH_000496): large subunit ribosomal protein L35 [K02916]
rpmJ (JR80WH_001963): large subunit ribosomal protein L36 [K02919]
rplE (JR80WH_001953): large subunit ribosomal protein L5 [K02931]
rplL (JR80WH_002135): large subunit ribosomal protein L7/L12 [K02935]
rplI (JR80WH_000407): large subunit ribosomal protein L9 [K02939]
rpsL (JR80WH_001936): small subunit ribosomal protein S12 [K02950]
rpsM (JR80WH_001964): small subunit ribosomal protein S13 [K02952]
rpsR (JR80WH_000796): small subunit ribosomal protein S18 [K02963]
rpsS (JR80WH_001945): small subunit ribosomal protein S19 [K02965]
rpsB (JR80WH_000172): small subunit ribosomal protein S2 [K02967]
rpsU (JR80WH_002626): small subunit ribosomal protein S21 [K02970]
rpsC (JR80WH_001947): small subunit ribosomal protein S3 [K02982]
rpsD (JR80WH_001966): small subunit ribosomal protein S4 [K02986]
rpsE (JR80WH_001958): small subunit ribosomal protein S5 [K02988]
rpsF (JR80WH_000794): small subunit ribosomal protein S6 [K02990]
rpsG (JR80WH_001937): small subunit ribosomal protein S7 [K02992]
rpsH (JR80WH_001955): small subunit ribosomal protein S8 [K02994]
rpsI (JR80WH_001997): small subunit ribosomal protein S9 [K02996]
